panLactobacillus_crispatus (korem-lab/pymgpipe): Reactions with no subsystem
Organism: an organism or community that the file does not name
13 reactions.

1. ATP synthase (four protons for one ATP)
   ADP [cytosol] + 4 proton [extracellular space] + hydrogenphosphate [cytosol] => ATP [cytosol] + Water [cytosol] + 3 proton [cytosol]

2. cytochrome oxidase bd (ubiquinol-8: 2 protons)
   2 proton [cytosol] + 0.5 O2 [cytosol] + Ubiquinol-8 [cytosol] => Water [cytosol] + 2 proton [extracellular space] + Ubiquinone-8 [cytosol]

3. Fe2 NAD oxidoreductase
   2 Fe2+ + proton + Nicotinamide adenine dinucleotide <=> 2 Fe3+ + Nicotinamide adenine dinucleotide - reduced  (cytosol)

4. biomassPan
   0.0032906 10-Formyltetrahydrofolate + 0.0032906 2-Demethylmenaquinone 8 + 0.0032906 5-Methyltetrahydrofolate + 0.0041583 acyl carrier protein + 0.029929 Peptidoglycan polymer (n subunits) + 0.0032906 Adenosylcobalamin + 0.00020068 Anteisoheptadecanoyllipoteichoic acid (n=24), linked, unsubstituted + 0.00020068 Anteisoheptadecanoyllipoteichoic acid (n=24), linked, N-acetyl-D-glucosamine + 0.00020068 Anteisoheptadecanoyllipoteichoic acid (n=24), linked, D-alanine substituted + 0.00020068 Anteisoheptadecanoyllipoteichoic acid (n=24), linked, glucose substituted + 0.41813 L-alanine + 0.0041583 S-Adenosyl-L-methionine + 0.2454 L-arginine + 0.19876 L-asparagine + 0.19876 L-aspartate + 40.2481 ATP + 0.0041583 calcium(2+) + 0.0041583 Chloride + 0.0092359 cardiolipin (tetraoctadecanoyl, n-C18:0) + 0.0092359 cardiolipin (14-methyl-hexadecanoyl, anteiso-C17) + 0.0092359 cardiolipin (15-methyl-hexadecanoyl, iso-C17) + 0.0041583 Coenzyme A + 0.0041583 Co2+ + 0.082748 CTP + 0.0041583 Cu2+ + 0.07544 L-cysteine + 0.018301 dATP + 0.01222 dCTP + 0.01222 dGTP + DNA replication + 0.018301 dTTP + 0.0041583 Flavin adenine dinucleotide oxidized + 0.0041583 Fe2+ + 0.0041583 Fe3+ + 0.22785 L-glutamine + 0.22785 L-glutamate + 0.50825 Glycine + 0.001806 glycerol teichoic acid (n=45), linked, unsubstituted + 0.001806 glycerol teichoic acid (n=45), linked, D-ala substituted + 0.001806 glycerol teichoic acid (n=45), linked, glucose substituted + 0.0032906 Reduced glutathione + 0.13326 GTP + 26.4694 Water + 0.081047 L-histidine + 0.00020068 Isoheptadecanoyllipoteichoic acid (n=24), linked, unsubstituted + 0.00020068 Isoheptadecanoyllipoteichoic acid (n=24), linked, N-acetyl-D-glucosamine + 0.00020068 Isoheptadecanoyllipoteichoic acid (n=24), linked, D-alanine substituted + 0.00020068 Isoheptadecanoyllipoteichoic acid (n=24), linked, glucose substituted + 0.24951 L-isoleucine + 0.0041583 potassium + 0.37932 L-leucine + 0.29504 L-lysine + 0.1286 L-methionine + 0.0041583 magnesium + 0.0041583 Mn2+ + 0.0032906 Menaquinone 8 + 0.0041583 Nicotinamide adenine dinucleotide + 0.0041583 Nicotinamide adenine dinucleotide phosphate + 0.0092359 phosphatidylethanolamine (dioctadecanoyl, n-C18:0) + 0.0092359 Phosphatidylethanolamine (14-methyl-hexadecanoyl, anteiso-C17) + 0.0092359 Phosphatidylethanolamine (15-methyl-hexadecanoyl, iso-C17) + 0.0092359 Phosphatidylglycerol (dioctadecanoyl, n-C18:0) + 0.0092359 Phosphatidylglycerol (14-methyl-hexadecanoyl, anteiso-C17) + 0.0092359 Phosphatidylglycerol (15-methyl-hexadecanoyl, iso-C17) + 0.15982 L-phenylalanine + 0.0032906 Protoheme + 0.18521 L-proline + Protein biosynthesis + 0.0032906 Putrescine + 0.0041583 Pyridoxal 5-phosphate + 0.0032906 Ubiquinone-8 + 0.0041583 Riboflavin + RNA transcription + 0.18696 L-serine + 0.0032906 Siroheme + 0.0041583 sulfate + 0.0032906 Spermidine + 0.00020068 Stearoyllipoteichoic acid (n=24), linked, unsubstituted + 0.00020068 Stearoyllipoteichoic acid (n=24), linked, N-acetyl-D-glucosamine + 0.00020068 Stearoyllipoteichoic acid (n=24), linked, D-alanine substituted + 0.00020068 Stearoyllipoteichoic acid (n=24), linked, glucose substituted + 0.0018762 minor teichoic acid (acetylgalactosamine glucose phosphate, n=30) + 0.0032906 5,6,7,8-Tetrahydrofolate + 0.0032906 Thiamine diphosphate + 0.21233 L-threonine + 0.048896 L-tryptophan + 0.12112 L-tyrosine + 0.029929 Undecaprenyl diphosphate + 0.089369 UTP + 0.35388 L-valine + 0.0041583 Zinc => 0.030531 Peptidoglycan polymer (n-1 subunits) + 40.1397 ADP + 0.0041583 apoprotein + Produced biomass + 0.0032906 Cobinamide + 0.0032906 5,6-Dimethylbenzimidazole + 30.9715 proton + 40.1355 hydrogenphosphate + 0.4644 Diphosphate  (cytosol)

5. flavin reductase (NAD), EC 1.5.1.36, 1.5.1.41
   proton + Nicotinamide adenine dinucleotide - reduced + Riboflavin => Nicotinamide adenine dinucleotide + Reduced riboflavin  (cytosol)

6. ferredoxin oxidoreductase
   Reduced ferredoxin + Nicotinamide adenine dinucleotide phosphate <=> Oxidized ferredoxin + proton + Nicotinamide adenine dinucleotide phosphate - reduced  (cytosol)

7. hydrogenase (ubiquinone-8: 2 protons)
   Hydrogen [cytosol] + 2 proton [cytosol] + Ubiquinone-8 [cytosol] => 2 proton [extracellular space] + Ubiquinol-8 [cytosol]

8. NADH dehydrogenase (ubiquinone-8 )
   proton + Nicotinamide adenine dinucleotide - reduced + Ubiquinone-8 => Nicotinamide adenine dinucleotide + Ubiquinol-8  (cytosol)

9. NADH dehydrogenase (demethylmenaquinone-8 & 0 protons)
   2-Demethylmenaquinone 8 + proton + Nicotinamide adenine dinucleotide - reduced => 2-Demethylmenaquinol 8 + Nicotinamide adenine dinucleotide  (cytosol)

10. sn-glycerol 3-phosphate:ubiquinone oxidoreductase
   Glycerol 3-phosphate + Ubiquinone-8 <=> Dihydroxyacetone phosphate + Ubiquinol-8  (cytosol)

11. sn-glycerol 3-phosphate:quinone oxidoreductase
   Glycerol 3-phosphate + Chinone <=> Dihydroxyacetone phosphate + Hydroquinone  (cytosol)

12. cytochrome oxidase bd (menaquinol-8: 2 protons)
   2 proton [cytosol] + Menaquinol 8 [cytosol] + 0.5 O2 [cytosol] => Water [cytosol] + 2 proton [extracellular space] + Menaquinone 8 [cytosol]

13. NADH dehydrogenase (menaquinone-8 & 0 protons)
   proton + Menaquinone 8 + Nicotinamide adenine dinucleotide - reduced => Menaquinol 8 + Nicotinamide adenine dinucleotide  (cytosol)